One subsystem of mbry_add_from_modelseed (xinlia/BuildGEM), a genome-scale metabolic model of Methylocystis bryophila: 20 reactions.
The model file names no subsystems; reactions are grouped by the subsystem or pathway that their identifiers have in BiGG, VMH, KEGG or MetaCyc, so a group may be only a fragment of its pathway.

- tRNA(Ile) + ATP + L-Isoleucine => L-Isoleucyl-tRNA(Ile) + PPi + AMP + H+ in the cytosol. L-Isoleucine:tRNA(Ile) ligase (AMP-forming) (EC 6.1.1.5), no gene assigned.
- tRNA(His) + ATP + L-Histidine => L-Histidyl-tRNA(His) + PPi + AMP + H+ in the cytosol. L-Histidine:tRNA(His) ligase (AMP-forming) (EC 6.1.1.21), no gene assigned.
- tRNA(Phe) + ATP + L-Phenylalanine => L-Phenylalanyl-tRNA(Phe) + PPi + AMP + H+ in the cytosol. L-Phenylalanine:tRNA(Ala) ligase (AMP-forming) (EC 6.1.1.20), no gene assigned.
- tRNA(Arg) + ATP + L-Arginine => L-Arginyl-tRNA + PPi + AMP + H+ in the cytosol. L-Arginine:tRNA(Arg) ligase (AMP-forming) (EC 6.1.1.19), no gene assigned.
- tRNA(Cys) + ATP + L-Cysteine => L-Cysteinyl-tRNA(Cys) + PPi + AMP + H+ in the cytosol. L-Cysteine:tRNA(Cys) ligase (AMP-forming) (EC 6.1.1.16), no gene assigned.
- tRNA(Gly) + ATP + Glycine => Glycyl-tRNA(Gly) + PPi + AMP + H+ in the cytosol. Glycine:tRNA(Gly) ligase (AMP-forming) (EC 6.1.1.14), no gene assigned.
- tRNA(Asp) + ATP + L-Aspartate => L-Aspartyl-tRNA(Asp) + PPi + AMP + H+ in the cytosol. L-Aspartate:tRNA(Asp) ligase (AMP-forming) (EC 6.1.1.12, 6.1.1.23), no gene assigned.
- tRNA(Ser) + ATP + L-Serine => L-Seryl-tRNA(Ser) + PPi + AMP + 2 H+ in the cytosol. L-Serine:tRNA(Ser) ligase (AMP-forming) (EC 6.1.1.11), no gene assigned.
- ATP + L-Methionine + tRNA(Met) => PPi + AMP + H+ + L-Methionyl-tRNA in the cytosol. L-Methionine:tRNAMet ligase (AMP-forming) (EC 6.1.1.10), no gene assigned.
- tRNA(Val) + ATP + L-Valine => L-Valyl-tRNA(Val) + PPi + AMP + H+ in the cytosol. L-Valine:tRNAVal ligase (AMP-forming) (EC 6.1.1.9), no gene assigned.
- ATP + L-Alanine + tRNA(Ala) => PPi + AMP + H+ + L-Alanyl-tRNA in the cytosol. L-Alanine:tRNA(Ala) ligase (AMP-forming) (EC 6.1.1.7), no gene assigned.
- tRNA(Lys) + ATP + L-Lysine => L-Lysyl-tRNA + PPi + AMP in the cytosol. L-Lysine:tRNALys ligase (AMP-forming) (EC 6.1.1.6), no gene assigned.
- tRNA(Leu) + ATP + L-Leucine => L-Leucyl-tRNA + PPi + AMP + H+ in the cytosol. L-Leucine:tRNA(Leu) ligase (AMP-forming) (EC 6.1.1.4), no gene assigned.
- tRNA(Thr) + ATP + L-Threonine => L-Threonyl-tRNA(Thr) + PPi + AMP + 2 H+ in the cytosol. L-Threonine:tRNA(Thr) ligase (AMP-forming) (EC 6.1.1.3), no gene assigned.
- tRNA(Trp) + ATP + L-Tryptophan => L-Tryptophanyl-tRNA(Trp) + PPi + AMP + H+ in the cytosol. L-Tryptophan -tRNA(Trp) ligase (AMP-forming) (EC 6.1.1.2), no gene assigned.
- tRNA(Tyr) + ATP + L-Tyrosine => L-Tyrosyl-tRNA(Tyr) + PPi + AMP + H+ in the cytosol. L-Tyrosine:tRNA(Tyr) ligase (AMP-forming) (EC 6.1.1.1), no gene assigned.
- tRNA(Pro) + ATP + L-Proline => L-Prolyl-tRNA(Pro) + PPi + AMP + 2 H+ in the cytosol. L-Proline:tRNA(Pro) ligase (AMP-forming) (EC 6.1.1.15), no gene assigned.
- tRNA(Sec) + ATP + L-Serine => L-Seryl-tRNA(Sec) + PPi + AMP in the cytosol. L-serine:tRNASec ligase (AMP-forming) (EC 6.1.1.11), no gene assigned.
- Glu-tRNA(Gln) + H2O + ATP + L-Glutamine => Gln-tRNA(Gln) + ADP + Phosphate + L-Glutamate + H+ in the cytosol. Glu-tRNA(Gln):L-glutamine amido-ligase(ADP-forming) (EC 6.3.5.7), no gene assigned.
- Asn-tRNA(Asn) + ADP + Phosphate + L-Glutamate + 2 H+ => Asp-tRNA(Asn) + H2O + ATP + L-Glutamine in the cytosol. Asp-tRNA(Asn):L-glutamine amido-ligase (ADP-forming) (EC 6.3.5.6), no gene assigned.

Subsystem: Aminoacyl-tRNA biosynthesis